Selenocompound metabolism in Mycoplasma haemofelis (strain Ohio2)
Subsystem of Path2Models BMID000000142144, a genome-scale metabolic model of Mycoplasma haemofelis (strain Ohio2). It holds 5 reactions and 3 genes.
The model assigns no subsystems; reactions are grouped by the KEGG pathway of their KEGG reaction, so a group may be only a fragment of its pathway. Arrows are two-way because the pipeline did not curate directions.

reaction | equation | compartment | EC | gene rule | PMID
Hydrogen selenide:NADP+ oxidoreductase | 2 H(+) + 3 H2O + 3 NADP(+) + hydrogen selenide ⇌ 5 H(+) + selenous acid + 3 NADPH | intracellular | 1.8.1.2, 1.8.1.9 | MHF_0058 | -
Selenomethionine:tRNAMet ligase (AMP-forming) | diphosphate(3-) + AMP + Sem-tRNA(Met) ⇌ L-selenomethionine + ATP + tRNA(Met) | intracellular | 6.1.1.10 | MHF_0037 | -
L-selenocysteine selenide-lyase (L-alanine-forming) | H(+) + L-alanine zwitterion + an oxidized electron acceptor + hydrogen selenide ⇌ AH2 + L-selenocysteine zwitterion | intracellular | 4.4.1.16 | MHF_0275 | -
Se-methyl-L-selenocysteine methaneselenol-lyase (deaminating; pyruvate-forming) | H2O + Se-methyl-L-selenocysteine zwitterion ⇌ NH4(+) + pyruvate + methylselenol | intracellular | 4.4.1.16 | MHF_0275 | -
methaneselenol:NADP+ oxidoreductase | 2 H2O + 2 NADP(+) + methylselenol ⇌ 2 H(+) + Methylselenic acid + 2 NADPH | intracellular | 1.8.1.9 | MHF_0058 | -